AGORA 1.03 Campylobacter jejuni jejuni NCTC 11168: Glyoxylate and dicarboxylate metabolism
Organism: Campylobacter jejuni jejuni NCTC 11168
6 reactions and 4 genes.

1. Formate Dehydrogenase, EC 1.2.1.2
   Formate + NAD+ -> CO2 + NADH  (cytosol)
   Genes: 192222.29.peg.1476

2. Glycolaldehyde dehydrogenase
   glycolaldehyde + H2O + NAD+ <-> glycolate + 2 H+ + NADH  (cytosol)
   Genes: 192222.29.peg.477 or 192222.29.peg.478

3. Glycolate dehydrogenase (NAD)
   glycolate + NAD+ <-> glyoxylate + H+ + NADH  (cytosol)

4. glyoxalate carboligase, EC 4.1.1.47
   2 glyoxylate + H+ -> 2-Hydroxy-3-oxopropanoate + CO2  (cytosol)

5. tartronate semialdehyde reductase, EC 1.1.1, 1.1.1.60
   2-Hydroxy-3-oxopropanoate + H+ + NADH <-> D-glycerate + NAD+  (cytosol)

6. Phosphoglycolate Phosphatase, EC 3.1.3.18
   2-phosphonatoglycolate(3-) + H2O -> glycolate + phosphate  (cytosol)
   Genes: 192222.29.peg.1447

Genes: 192222.29.peg.1476, 192222.29.peg.477, 192222.29.peg.478, 192222.29.peg.1447